Peptidoglycan biosynthesis - Acinetobacter sp. NCu2D-2
KEGG pathway aciu00550
Organism: Acinetobacter sp. NCu2D-2 (Prokaryotes > Bacteria > other Gammaproteobacteria > Acinetobacter)
The steps and any description are KEGG's general ones. This genome's genes are matched to them by orthology.
Class: Metabolism > Glycan biosynthesis and metabolism

Reactions
UDP-N-acetyl-alpha-D-glucosamine => UDP-N-acetyl-3-(1-carboxyvinyl)-D-glucosamine. Phosphoenolpyruvate + UDP-N-acetyl-alpha-D-glucosamine <=> UDP-N-acetyl-3-(1-carboxyvinyl)-D-glucosamine + Orthophosphate (R00660, EC 2.5.1.7). Catalysed by UDP-N-acetylglucosamine 1-carboxyvinyltransferase: A3K93_02260.
UDP-N-acetyl-3-(1-carboxyvinyl)-D-glucosamine => UDP-N-acetylmuramate. UDP-N-acetylmuramate + NAD+ <=> UDP-N-acetyl-3-(1-carboxyvinyl)-D-glucosamine + NADH + H+ (R03191, EC 1.3.1.98). Catalysed by UDP-N-acetylmuramate dehydrogenase: A3K93_06855.
UDP-N-acetylmuramate => UDP-N-acetylmuramoyl-L-alanine. ATP + UDP-N-acetylmuramate + L-Alanine <=> ADP + Orthophosphate + UDP-N-acetylmuramoyl-L-alanine (R03193, EC 6.3.2.8). Catalysed by UDP-N-acetylmuramate--alanine ligase: A3K93_00125.
UDP-N-acetylmuramoyl-L-alanine => UDP-N-acetylmuramoyl-L-alanyl-D-glutamate. ATP + UDP-N-acetylmuramoyl-L-alanine + D-Glutamate <=> ADP + Orthophosphate + UDP-N-acetylmuramoyl-L-alanyl-D-glutamate (R02783, EC 6.3.2.9). Catalysed by UDP-N-acetylmuramoylalanine--D-glutamate ligase: murD (A3K93_11550).
UDP-N-acetylmuramoyl-L-alanyl-gamma-D-glutamyl-L-lysine + D-Alanyl-D-alanine => UDPMurNAc(oyl-L-Ala-D-gamma-Glu-L-Lys-D-Ala-D-Ala). ATP + UDP-N-acetylmuramoyl-L-alanyl-gamma-D-glutamyl-L-lysine + D-Alanyl-D-alanine <=> ADP + Orthophosphate + UDPMurNAc(oyl-L-Ala-D-gamma-Glu-L-Lys-D-Ala-D-Ala) (R04573, EC 6.3.2.10). Catalysed by UDP-N-acetylmuramoyl-tripeptide--D-alanyl-D-alanine ligase: A3K93_11225.
UDPMurNAc(oyl-L-Ala-D-gamma-Glu-L-Lys-D-Ala-D-Ala) + di-trans,poly-cis-Undecaprenyl phosphate => MurAc(oyl-L-Ala-D-gamma-Glu-L-Lys-D-Ala-D-Ala)-diphospho-undecaprenol. UDPMurNAc(oyl-L-Ala-D-gamma-Glu-L-Lys-D-Ala-D-Ala) + di-trans,poly-cis-Undecaprenyl phosphate <=> UMP + MurAc(oyl-L-Ala-D-gamma-Glu-L-Lys-D-Ala-D-Ala)-diphospho-undecaprenol (R05629, EC 2.7.8.13). Catalysed by phospho-N-acetylmuramoyl-pentapeptide-transferase: A3K93_11220.
MurAc(oyl-L-Ala-D-gamma-Glu-L-Lys-D-Ala-D-Ala)-diphospho-undecaprenol => Undecaprenyl-diphospho-N-acetylmuramoyl-(N-acetylglucosamine)-L-alanyl-gamma-D-glutamyl-L-lysyl-D-alanyl-D-alanine. MurAc(oyl-L-Ala-D-gamma-Glu-L-Lys-D-Ala-D-Ala)-diphospho-undecaprenol + UDP-N-acetyl-alpha-D-glucosamine <=> Undecaprenyl-diphospho-N-acetylmuramoyl-(N-acetylglucosamine)-L-alanyl-gamma-D-glutamyl-L-lysyl-D-alanyl-D-alanine + UDP (R05662, EC 2.4.1.227). Catalysed by UDP-N-acetylglucosamine--N-acetylmuramyl-(pentapeptide) pyrophosphoryl-undecaprenol N-acetylglucosamine transferase: A3K93_00120.
UDP-N-acetylmuramoyl-L-alanyl-D-glutamate => UDP-N-acetylmuramoyl-L-alanyl-gamma-D-glutamyl-meso-2,6-diaminopimelate. ATP + UDP-N-acetylmuramoyl-L-alanyl-D-glutamate + meso-2,6-Diaminoheptanedioate <=> ADP + Orthophosphate + UDP-N-acetylmuramoyl-L-alanyl-gamma-D-glutamyl-meso-2,6-diaminopimelate (R02788, EC 6.3.2.13). Catalysed by UDP-N-acetylmuramoyl-L-alanyl-D-glutamate--2,6-diaminopimelate ligase: A3K93_11230.
UDP-N-acetylmuramoyl-L-alanyl-gamma-D-glutamyl-meso-2,6-diaminopimelate + D-Alanyl-D-alanine => UDP-N-acetylmuramoyl-L-alanyl-D-glutamyl-6-carboxy-L-lysyl-D-alanyl-D-alanine. ATP + UDP-N-acetylmuramoyl-L-alanyl-gamma-D-glutamyl-meso-2,6-diaminopimelate + D-Alanyl-D-alanine <=> ADP + Orthophosphate + UDP-N-acetylmuramoyl-L-alanyl-D-glutamyl-6-carboxy-L-lysyl-D-alanyl-D-alanine (R04617, EC 6.3.2.10). Catalysed by UDP-N-acetylmuramoyl-tripeptide--D-alanyl-D-alanine ligase: A3K93_11225.
UDP-N-acetylmuramoyl-L-alanyl-D-glutamyl-6-carboxy-L-lysyl-D-alanyl-D-alanine + di-trans,poly-cis-Undecaprenyl phosphate => Undecaprenyl-diphospho-N-acetylmuramoyl-L-alanyl-D-glutamyl-meso-2,6-diaminopimeloyl-D-alanyl-D-alanine. UDP-N-acetylmuramoyl-L-alanyl-D-glutamyl-6-carboxy-L-lysyl-D-alanyl-D-alanine + di-trans,poly-cis-Undecaprenyl phosphate <=> UMP + Undecaprenyl-diphospho-N-acetylmuramoyl-L-alanyl-D-glutamyl-meso-2,6-diaminopimeloyl-D-alanyl-D-alanine (R05630, EC 2.7.8.13). Catalysed by phospho-N-acetylmuramoyl-pentapeptide-transferase: A3K93_11220.
Undecaprenyl-diphospho-N-acetylmuramoyl-L-alanyl-D-glutamyl-meso-2,6-diaminopimeloyl-D-alanyl-D-alanine => Undecaprenyl-diphospho-N-acetylmuramoyl-(N-acetylglucosamine)-L-alanyl-D-glutamyl-meso-2,6-diaminopimeloyl-D-alanyl-D-alanine. Undecaprenyl-diphospho-N-acetylmuramoyl-L-alanyl-D-glutamyl-meso-2,6-diaminopimeloyl-D-alanyl-D-alanine + UDP-N-acetyl-alpha-D-glucosamine <=> Undecaprenyl-diphospho-N-acetylmuramoyl-(N-acetylglucosamine)-L-alanyl-D-glutamyl-meso-2,6-diaminopimeloyl-D-alanyl-D-alanine + UDP (R05032, EC 2.4.1.227). Catalysed by UDP-N-acetylglucosamine--N-acetylmuramyl-(pentapeptide) pyrophosphoryl-undecaprenol N-acetylglucosamine transferase: A3K93_00120.
UDP-N-acetyl-3-(1-carboxyvinyl)-D-glucosamine => UDP-N-acetylmuramate. UDP-N-acetylmuramate + NADP+ <=> UDP-N-acetyl-3-(1-carboxyvinyl)-D-glucosamine + NADPH + H+ (R03192, EC 1.3.1.98). Catalysed by UDP-N-acetylmuramate dehydrogenase: A3K93_06855.
D-Alanine <=> D-Alanyl-D-alanine. ATP + 2 D-Alanine <=> ADP + Orthophosphate + D-Alanyl-D-alanine (R01150, EC 6.3.2.4). Catalysed by D-alanine-D-alanine ligase: A3K93_00130.
trans,trans-Farnesyl diphosphate => di-trans,poly-cis-Undecaprenyl diphosphate. trans,trans-Farnesyl diphosphate + 8 Isopentenyl diphosphate <=> di-trans,poly-cis-Undecaprenyl diphosphate + 8 Diphosphate (R06447, EC 2.5.1.31). Catalysed by undecaprenyl diphosphate synthase: A3K93_05255.
di-trans,poly-cis-Undecaprenyl diphosphate => di-trans,poly-cis-Undecaprenyl phosphate. di-trans,poly-cis-Undecaprenyl diphosphate + H2O <=> di-trans,poly-cis-Undecaprenyl phosphate + Orthophosphate (R05627, EC 3.6.1.27). Catalysed by undecaprenyl-diphosphatase: A3K93_02335; undecaprenyl-diphosphatase: A3K93_04280.

Other genes on the map
A3K93_03375: monofunctional biosynthetic peptidoglycan transglycosylase [K03814; EC 2.4.99.28]
A3K93_11210: penicillin-binding protein [K05366; EC 2.4.99.28, 3.4.16.4]
A3K93_07655: penicillin-binding protein 1B [K05365; EC 2.4.99.28, 3.4.16.4]
A3K93_03675: penicillin-binding protein 2 [K05515; EC 3.4.16.4]
A3K93_11235: peptide ABC transporter permease [K03587; EC 3.4.16.4]
A3K93_07495: D-alanyl-D-alanine carboxypeptidase [K07258; EC 3.4.16.4]
A3K93_04380: D-alanyl-D-alanine carboxypeptidase [K07258; EC 3.4.16.4]
